tetrahydromonapterin biosynthesis in an organism or community that the file does not name
Subsystem of Andres (Talon-Jost/SynCom), a genome-scale metabolic model of an organism or community that the file does not name. It holds 5 reactions and 2 genes.

- H2O + GTP → 2 H+ + Formate + 7,8-Dihydroneopterin 3'-triphosphate in the cytosol. GTP 7,8-8,9-dihydrolase (EC 3.5.4.16), encoded by gnl_DSMZ_unitig_0_quiver_consensus_1095320_1094775 or gnl_DSMZ_unitig_0_quiver_consensus_5024463_5024999.
- H2O + Formamidopyrimidine nucleoside triphosphate ⇌ H+ + Formate + 2,5-Diaminopyrimidine nucleoside triphosphate in the cytosol. formamidopyrimidine nucleoside triphosphate amidohydrolase (EC 3.5.4.16), encoded by gnl_DSMZ_unitig_0_quiver_consensus_1095320_1094775 or gnl_DSMZ_unitig_0_quiver_consensus_5024463_5024999.
- 2,5-Diaminopyrimidine nucleoside triphosphate ⇌ 2,5-Diamino-6-(5'-triphosphoryl-3',4'-trihydroxy-2'-oxopentyl)- amino-4-oxopyrimidine in the cytosol. 2,5-Diaminopyrimidine nucleoside triphosphate mutase (EC 3.5.4.16), encoded by gnl_DSMZ_unitig_0_quiver_consensus_1095320_1094775 or gnl_DSMZ_unitig_0_quiver_consensus_5024463_5024999.
- 2,5-Diamino-6-(5'-triphosphoryl-3',4'-trihydroxy-2'-oxopentyl)- amino-4-oxopyrimidine → H2O + 7,8-Dihydroneopterin 3'-triphosphate in the cytosol. 2-Amino-4-hydroxy-6-(erythro-1,2,3-trihydroxypropyl) dihydropteridine triphosphate hydrolase (EC 3.5.4.16), encoded by gnl_DSMZ_unitig_0_quiver_consensus_1095320_1094775 or gnl_DSMZ_unitig_0_quiver_consensus_5024463_5024999.
- H2O + GTP → H+ + Formamidopyrimidine nucleoside triphosphate in the cytosol. GTP 8,9-hydrolase (EC 3.5.4.16), encoded by gnl_DSMZ_unitig_0_quiver_consensus_1095320_1094775 or gnl_DSMZ_unitig_0_quiver_consensus_5024463_5024999.

Genes: gnl_DSMZ_unitig_0_quiver_consensus_1095320_1094775, gnl_DSMZ_unitig_0_quiver_consensus_5024463_5024999